Phosphatidylcholine Biosynthesis PC(18:1(9Z)/20:2(11Z,14Z)) (SMP0070171, PW071187)

Organism: Mus musculus
Category: Metabolite Pathway / Metabolic
Propagated by homology from PW015304

Description
Phosphatidylcholines (PC) are a class of phospholipids that incorporate a phosphocholine headgroup into a diacylglycerol backbone. They are the most abundant phospholipid in eukaryotic cell membranes and has both structural and signalling roles. In eukaryotes, there exist two phosphatidylcholine biosynthesis pathways: the Kennedy pathway and the methylation pathway. The Kennedy pathway begins with the direct phosphorylation of free choline into phosphocholine followed by conversion into CDP-choline and subsequently phosphatidylcholine. It is the major synthesis route in animals. The methylation pathway involves the 3 successive methylations of phosphatidylethanolamine to form phosphatidylcholine. The first reaction of the Kennedy pathway involves the cytosol-localized enzyme choline/ethanolamine kinase catalyzing the conversion of choline into phosphocholine. Second, choline-phosphate cytidylyltransferase, localized to the endoplasmic reticulum membrane, catalyzes the conversion of phosphocholine to CDP-choline. Last, choline/ethanolaminephosphotransferase catalyzes phosphatidylcholine biosynthesis from CDP-choline. It requires either magnesium or manganese ions as cofactors. A parallel Kennedy pathway forms phosphatidylethanolamine from ethanolamine - the only difference being a different enzyme, ethanolamine-phosphate cytidylyltransferase, catalyzing the second step. Phosphatidylethanolamine is also synthesized from phosphatidylserine in the mitochondrial membrane by phosphatidylserine decarboxylase. Phosphatidylethanolamine funnels into the methylation pathway in which phosphatidylethanolamine N-methyltransferase (PEMT) then catalyzes three sequential N-methylation steps to convert phosphatidylethanolamine to phosphatidylcholine. PEMT uses S-adenosyl-L-methionine as a methyl donor.

Reactions and transport
1. PS(18:1(9Z)/20:2(11Z,14Z)) => PE(18:1(9Z)/20:2(11Z,14Z)) + Carbon dioxide; catalysed by Phosphatidylserine decarboxylase proenzyme, mitochondrial (Pisd)
2. Transport: PE(18:1(9Z)/20:2(11Z,14Z)) [Mitochondrial Inner Membrane] => PE(18:1(9Z)/20:2(11Z,14Z)) [Mitochondrial membrane]
3. Transport: PE(18:1(9Z)/20:2(11Z,14Z)) [Endoplasmic Reticulum Membrane] => PE(18:1(9Z)/20:2(11Z,14Z)) [Mitochondrial membrane]
4. PE(18:1(9Z)/20:2(11Z,14Z)) + S-Adenosylmethionine => PE-NMe(18:1(9Z)/20:2(11Z,14Z)) + S-Adenosylhomocysteine; catalysed by Phosphatidylethanolamine N-methyltransferase (Pemt)
5. PE-NMe(18:1(9Z)/20:2(11Z,14Z)) + S-Adenosylmethionine => S-Adenosylhomocysteine + PE-NMe2(18:1(9Z)/20:2(11Z,14Z)); catalysed by Phosphatidylethanolamine N-methyltransferase (Pemt); EC 2.1.1.71
6. PE-NMe2(18:1(9Z)/20:2(11Z,14Z)) + S-Adenosylmethionine => S-Adenosylhomocysteine + PC(18:1(9Z)/20:2(11Z,14Z)); catalysed by Phosphatidylethanolamine N-methyltransferase (Pemt); EC 2.1.1.71
7. Transport: PC(18:1(9Z)/20:2(11Z,14Z)) [Endoplasmic Reticulum Membrane] => PC(18:1(9Z)/20:2(11Z,14Z)) [Mitochondrial membrane]
8. Ethanolamine + Adenosine triphosphate => Adenosine diphosphate + Hydrogen Ion + O-Phosphoethanolamine; catalysed by Choline kinase alpha (Chka); EC 2.7.1.82
9. Cytidine triphosphate + O-Phosphoethanolamine => CDP-Ethanolamine + Pyrophosphate; catalysed by Ethanolamine-phosphate cytidylyltransferase (Pcyt2); EC 2.7.7.14
10. CDP-Ethanolamine + DG(18:1(9Z)/20:2(11Z,14Z)/0:0) => Cytidine monophosphate + PE(18:1(9Z)/20:2(11Z,14Z)); catalysed by Choline/ethanolaminephosphotransferase 1 (Cept1)
11. Choline + Adenosine triphosphate => Adenosine diphosphate + Phosphorylcholine; catalysed by Choline kinase alpha (Chka)
12. Cytidine triphosphate + Phosphorylcholine => CDP-Choline + Pyrophosphate; catalysed by Choline-phosphate cytidylyltransferase A (Pcyt1a); EC 2.7.7.15
13. DG(18:1(9Z)/20:2(11Z,14Z)/0:0) + CDP-Choline => Cytidine monophosphate + PC(18:1(9Z)/20:2(11Z,14Z)) + Hydrogen Ion; catalysed by Choline/ethanolaminephosphotransferase 1 (Cept1)

Proteins
Choline-phosphate cytidylyltransferase A (Pcyt1a, P49586); Ethanolamine-phosphate cytidylyltransferase (Pcyt2, Q922E4); Choline kinase alpha (Chka, O54804); Choline/ethanolaminephosphotransferase 1 (Cept1, Q8BGS7); Phosphatidylethanolamine N-methyltransferase (Pemt, Q61907); Phosphatidylserine decarboxylase proenzyme, mitochondrial (Pisd, Q8BSF4)

Metabolites
Adenosine diphosphate; Adenosine triphosphate; CDP-Choline; CDP-Ethanolamine; Carbon dioxide; Choline; Cytidine monophosphate; Cytidine triphosphate; DG(18:1(9Z)/20:2(11Z,14Z)/0:0); Ethanolamine; Hydrogen Ion; O-Phosphoethanolamine; PC(18:1(9Z)/20:2(11Z,14Z)); PE(18:1(9Z)/20:2(11Z,14Z)); PE-NMe(18:1(9Z)/20:2(11Z,14Z)); PE-NMe2(18:1(9Z)/20:2(11Z,14Z)); PS(18:1(9Z)/20:2(11Z,14Z)); Phosphorylcholine; Pyrophosphate; S-Adenosylhomocysteine; S-Adenosylmethionine

References
PMID 15489334, PMID 21183079, PMID 19468303, PMID 15161093, PMID 12693553